# Cardiolipin Biosynthesis CL(10:0/i-13:0/i-17:0/i-18:0) (SMP0180970)

Organism: Homo sapiens
Category: Metabolite Pathway / Metabolic

## Description
Cardiolipin (CL) is an important component of the inner mitochondrial membrane where it constitutes about 20% of the total lipid composition. It is essential for the optimal function of numerous enzymes that are involved in mitochondrial energy metabolism (Wikipedia). Cardiolipin biosynthesis occurs mainly in the mitochondria, but there also exists an alternative synthesis route for CDP-diacylglycerol that takes place in the endoplasmic reticulum. This second route may supplement this pathway. All membrane-localized enzymes are coloured dark green in the image. First, dihydroxyacetone phosphate (or glycerone phosphate) from glycolysis is used by the cytosolic enzyme glycerol-3-phosphate dehydrogenase [NAD(+)] to synthesize sn-glycerol 3-phosphate. Second, the mitochondrial outer membrane enzyme glycerol-3-phosphate acyltransferase esterifies an acyl-group to the sn-1 position of sn-glycerol 3-phosphate to form 1-acyl-sn-glycerol 3-phosphate (lysophosphatidic acid or LPA). Third, the enzyme 1-acyl-sn-glycerol-3-phosphate acyltransferase converts LPA into phosphatidic acid (PA or 1,2-diacyl-sn-glycerol 3-phosphate) by esterifying an acyl-group to the sn-2 position of the glycerol backbone. PA is then transferred to the inner mitochondrial membrane to continue cardiolipin synthesis. Fourth, magnesium-dependent phosphatidate cytidylyltransferase catalyzes the conversion of PA into CDP-diacylglycerol. Fifth, CDP-diacylglycerol--glycerol-3-phosphate 3-phosphatidyltransferase synthesizes phosphatidylglycerophosphate (PGP). Sixth, phosphatidylglycerophosphatase and protein-tyrosine phosphatase dephosphorylates PGP to form phosphatidylglycerol (PG). Last, cardiolipin synthase catalyzes the synthesis of cardiolipin by transferring a phosphatidyl group from a second CDP-diacylglycerol to PG. It requires a divalent metal cation cofactor.

## References
PMID 16678169, PMID 21173190, PMID 22409430, PMID 18238778, PMID 16460752, PMID 24549054, PMID 7772607, PMID 14702039, PMID 17974005